A KEGG organism pathway
Organism: Anaeromyxobacter dehalogenans 2CP-C (Prokaryotes > Bacteria > Myxococcota > Anaeromyxobacter)
Projected from a reference pathway through KEGG orthologs, so not all of it need apply to this organism.

Reaction sequence 1
(1) Chorismate => Anthranilate. Chorismate + Ammonia <=> Anthranilate + Pyruvate + H2O (R00985, EC 4.1.3.27). Catalysed by anthranilate synthase component I: Adeh_4052; anthranilate synthase component II: Adeh_4053. Alternatively: Chorismate + L-Glutamine <=> Anthranilate + Pyruvate + L-Glutamate (R00986, EC 4.1.3.27). Catalysed by anthranilate synthase component I: Adeh_4052; anthranilate synthase component II: Adeh_4053.
(2) Anthranilate <=> N-(5-Phospho-D-ribosyl)anthranilate. N-(5-Phospho-D-ribosyl)anthranilate + Diphosphate <=> Anthranilate + 5-Phospho-alpha-D-ribose 1-diphosphate (R01073, EC 2.4.2.18). Catalysed by anthranilate phosphoribosyltransferase: Adeh_4054.
(3) N-(5-Phospho-D-ribosyl)anthranilate <=> 1-(2-Carboxyphenylamino)-1-deoxy-D-ribulose 5-phosphate (R03509, EC 5.3.1.24). Catalysed by phosphoribosylanthranilate isomerase: Adeh_4056.
(4) 1-(2-Carboxyphenylamino)-1-deoxy-D-ribulose 5-phosphate <=> Indoleglycerol phosphate. 1-(2-Carboxyphenylamino)-1-deoxy-D-ribulose 5-phosphate <=> Indoleglycerol phosphate + CO2 + H2O (R03508, EC 4.1.1.48). Catalysed by indole-3-glycerol phosphate synthase: Adeh_4055.
(5) Indoleglycerol phosphate <=> L-Tryptophan. L-Serine + Indoleglycerol phosphate <=> L-Tryptophan + D-Glyceraldehyde 3-phosphate + H2O (R02722, EC 4.2.1.20). Catalysed by tryptophan synthase alpha chain: Adeh_4058; tryptophan synthase beta chain: Adeh_4057; tryptophan synthase beta chain: Adeh_3748.

Reaction sequence 2 (genes listed for only part of it)
(1) Phosphoenolpyruvate + D-Erythrose 4-phosphate => 2-Dehydro-3-deoxy-D-arabino-heptonate 7-phosphate. Phosphoenolpyruvate + D-Erythrose 4-phosphate + H2O <=> 2-Dehydro-3-deoxy-D-arabino-heptonate 7-phosphate + Orthophosphate (R01826, EC 2.5.1.54). Catalysed by 3-deoxy-7-phosphoheptulonate synthase: Adeh_2108, Adeh_2954; 3-deoxy-7-phosphoheptulonate synthase: Adeh_4059.
(2) 2-Dehydro-3-deoxy-D-arabino-heptonate 7-phosphate => 3-Dehydroquinate. 2-Dehydro-3-deoxy-D-arabino-heptonate 7-phosphate <=> 3-Dehydroquinate + Orthophosphate (R03083, EC 4.2.3.4). Catalysed by 3-dehydroquinate synthase: Adeh_0188.
(3) 3-Dehydroquinate <=> 3-Dehydroshikimate. 3-Dehydroquinate <=> 3-Dehydroshikimate + H2O (R03084, EC 4.2.1.10). Catalysed by 3-dehydroquinate dehydratase II: Adeh_0189.
(4) 3-Dehydroshikimate <=> Shikimate. Reaction R02413. No gene is listed for this step.
(5) Shikimate => Shikimate 3-phosphate. ATP + Shikimate <=> ADP + Shikimate 3-phosphate (R02412, EC 2.7.1.71). Catalysed by shikimate kinase: Adeh_0187.
(6) Shikimate 3-phosphate <=> 5-O-(1-Carboxyvinyl)-3-phosphoshikimate. Phosphoenolpyruvate + Shikimate 3-phosphate <=> Orthophosphate + 5-O-(1-Carboxyvinyl)-3-phosphoshikimate (R03460, EC 2.5.1.19). Catalysed by 3-phosphoshikimate 1-carboxyvinyltransferase: Adeh_0184.
(7) 5-O-(1-Carboxyvinyl)-3-phosphoshikimate => Chorismate. 5-O-(1-Carboxyvinyl)-3-phosphoshikimate <=> Chorismate + Orthophosphate (R01714, EC 4.2.3.5). Catalysed by chorismate synthase: Adeh_0186.

Reaction sequence 3
(1) Chorismate <=> Prephenate (R01715, EC 5.4.99.5). Catalysed by chorismate mutase: Adeh_0182.
(2) Prephenate => Phenylpyruvate. Prephenate <=> Phenylpyruvate + H2O + CO2 (R01373, EC 4.2.1.51). Catalysed by prephenate dehydratase: Adeh_1779.
(3) Phenylpyruvate <=> L-Phenylalanine. L-Phenylalanine + 2-Oxoglutarate <=> Phenylpyruvate + L-Glutamate (R00694, EC 2.6.1.1, 2.6.1.9). Catalysed by aspartate aminotransferase: Adeh_1731; histidinol-phosphate aminotransferase: Adeh_4103; aspartate aminotransferase: Adeh_0533, Adeh_2315.

Further reactions
3-(4-Hydroxyphenyl)pyruvate <=> L-Tyrosine. L-Tyrosine + 2-Oxoglutarate <=> 3-(4-Hydroxyphenyl)pyruvate + L-Glutamate (R00734, EC 2.6.1.1, 2.6.1.9). Catalysed by aspartate aminotransferase: Adeh_1731; histidinol-phosphate aminotransferase: Adeh_4103; aspartate aminotransferase: Adeh_0533, Adeh_2315.
L-Arogenate => L-Phenylalanine. L-Arogenate <=> L-Phenylalanine + H2O + CO2 (R00691, EC 4.2.1.51). Catalysed by prephenate dehydratase: Adeh_1779.
Indoleglycerol phosphate <=> Indole. Indoleglycerol phosphate <=> Indole + D-Glyceraldehyde 3-phosphate (R02340, EC 4.2.1.20). Catalysed by tryptophan synthase alpha chain: Adeh_4058; tryptophan synthase beta chain: Adeh_4057; tryptophan synthase beta chain: Adeh_3748.
Indole => L-Tryptophan. L-Serine + Indole <=> L-Tryptophan + H2O (R00674, EC 4.2.1.20). Catalysed by tryptophan synthase alpha chain: Adeh_4058; tryptophan synthase beta chain: Adeh_4057; tryptophan synthase beta chain: Adeh_3748.
L-Phenylalanine => L-Tyrosine. Tetrahydrobiopterin + L-Phenylalanine + Oxygen <=> Dihydrobiopterin + L-Tyrosine + H2O (R01795, EC 1.14.16.1). Catalysed by phenylalanine-4-hydroxylase: Adeh_2800.

Name of this pathway: Phenylalanine, tyrosine and tryptophan biosynthesis - Anaeromyxobacter dehalogenans 2CP-C
KEGG pathway ade00400
Class: Metabolism > Amino acid metabolism

Modules complete in this genome
Tryptophan biosynthesis, chorismate => tryptophan (M00023)
